Cardiolipin Biosynthesis CL(i-13:0/16:0/i-17:0/23:0) (SMP0235568, PW237313)

Organism: Homo sapiens
Category: Metabolite Pathway / Metabolic

Description:
Cardiolipin (CL) is an important component of the inner mitochondrial membrane where it constitutes about 20% of the total lipid composition. It is essential for the optimal function of numerous enzymes that are involved in mitochondrial energy metabolism (Wikipedia). Cardiolipin biosynthesis occurs mainly in the mitochondria, but there also exists an alternative synthesis route for CDP-diacylglycerol that takes place in the endoplasmic reticulum. This second route may supplement this pathway. All membrane-localized enzymes are coloured dark green in the image. First, dihydroxyacetone phosphate (or glycerone phosphate) from glycolysis is used by the cytosolic enzyme glycerol-3-phosphate dehydrogenase [NAD(+)] to synthesize sn-glycerol 3-phosphate. Second, the mitochondrial outer membrane enzyme glycerol-3-phosphate acyltransferase esterifies an acyl-group to the sn-1 position of sn-glycerol 3-phosphate to form 1-acyl-sn-glycerol 3-phosphate (lysophosphatidic acid or LPA). Third, the enzyme 1-acyl-sn-glycerol-3-phosphate acyltransferase converts LPA into phosphatidic acid (PA or 1,2-diacyl-sn-glycerol 3-phosphate) by esterifying an acyl-group to the sn-2 position of the glycerol backbone. PA is then transferred to the inner mitochondrial membrane to continue cardiolipin synthesis. Fourth, magnesium-dependent phosphatidate cytidylyltransferase catalyzes the conversion of PA into CDP-diacylglycerol. Fifth, CDP-diacylglycerol--glycerol-3-phosphate 3-phosphatidyltransferase synthesizes phosphatidylglycerophosphate (PGP). Sixth, phosphatidylglycerophosphatase and protein-tyrosine phosphatase dephosphorylates PGP to form phosphatidylglycerol (PG). Last, cardiolipin synthase catalyzes the synthesis of cardiolipin by transferring a phosphatidyl group from a second CDP-diacylglycerol to PG. It requires a divalent metal cation cofactor.

Proteins:
Glycerol-3-phosphate dehydrogenase [NAD(+)], cytoplasmic (GPD1, P21695); 1-Acyl-sn-glycerol-3-phosphate acyltransferase epsilon (AGPAT5, Q9NUQ2); Phosphatidate cytidylyltransferase 2 (CDS2, O95674); CDP-diacylglycerol--glycerol-3-phosphate 3-phosphatidyltransferase, mitochondrial (PGS1, Q32NB8); Phosphatidylglycerophosphatase and protein-tyrosine phosphatase 1 (PTPMT1, Q8WUK0); Cardiolipin synthase (CRLS1, Q9UJA2); Glycerol-3-phosphate acyltransferase

Genes in the diagram:
GPAM

Metabolites:
Coenzyme A; Cytidine monophosphate; Cytidine triphosphate; Dihydroxyacetone phosphate; Glycerol 3-phosphate; Hydrogen Ion; Isotridecanoyl-CoA; LysoPA(i-13:0/0:0); NAD; NADH; PG(16:0/16:0); Phosphate; Pyrophosphate; Water

Reactions among these elements:
1. Dihydroxyacetone phosphate + NADH => Glycerol 3-phosphate + NAD; enzyme: Glycerol-3-phosphate dehydrogenase [NAD(+)], cytoplasmic (GPD1)
2. Isotridecanoyl-CoA + Glycerol 3-phosphate => Coenzyme A + LysoPA(i-13:0/0:0); enzyme: Glycerol-3-phosphate acyltransferase (GPAM)

References:
PMID 16678169, PMID 21173190, PMID 22409430, PMID 16460752, PMID 24549054, PMID 7772607, PMID 14702039, PMID 17974005